Pathway: Carbon metabolism - Macrococcus animalis
KEGG pathway manm01200
Organism: Macrococcus animalis (Prokaryotes > Bacteria > Bacilli > Macrococcus)
The steps and any description are KEGG's general ones. This genome's genes are matched to them by orthology.
Only part of this genome's gene assignments is listed here.
Class: Pathway map

Glycolysis (Embden-Meyerhof pathway), glucose => pyruvate (module M00001, complete in this genome):
Step 1: alpha-D-Glucose => alpha-D-Glucose 6-phosphate. Reaction R01786 or R02189 or R09085.
Step 2: alpha-D-Glucose 6-phosphate <=> D-Fructose 6-phosphate. Reaction R13199.
Step 3: D-Fructose 6-phosphate => D-Fructose 1,6-bisphosphate. ATP + D-Fructose 6-phosphate <=> ADP + D-Fructose 1,6-bisphosphate (R00756, EC 2.7.1.11). Catalysed by 6-phosphofructokinase 1: pfkA (ACMGE9_10565).
Step 4: D-Fructose 1,6-bisphosphate <=> Glycerone phosphate + D-Glyceraldehyde 3-phosphate (R01068, EC 4.1.2.13). Catalysed by fructose-bisphosphate aldolase, class II: fdaB (ACMGE9_07975).
Step 5: Glycerone phosphate <=> D-Glyceraldehyde 3-phosphate. D-Glyceraldehyde 3-phosphate <=> Glycerone phosphate (R01015, EC 5.3.1.1). Catalysed by triosephosphate isomerase (TIM): tpiA (ACMGE9_02685).
Step 6: D-Glyceraldehyde 3-phosphate <=> 3-Phospho-D-glyceroyl phosphate. D-Glyceraldehyde 3-phosphate + Orthophosphate + NAD+ <=> 3-Phospho-D-glyceroyl phosphate + NADH + H+ (R01061, EC 1.2.1.12). Catalysed by glyceraldehyde 3-phosphate dehydrogenase (phosphorylating): gap (ACMGE9_02695).
Step 7: 3-Phospho-D-glyceroyl phosphate <=> 3-Phospho-D-glycerate. Reaction R01512.
Step 8: 3-Phospho-D-glycerate <=> 2-Phospho-D-glycerate. 2-Phospho-D-glycerate <=> 3-Phospho-D-glycerate (R01518, EC 5.4.2.12). Catalysed by 2,3-bisphosphoglycerate-independent phosphoglycerate mutase: gpmI (ACMGE9_02680).
Step 9: 2-Phospho-D-glycerate <=> Phosphoenolpyruvate. 2-Phospho-D-glycerate <=> Phosphoenolpyruvate + H2O (R00658, EC 4.2.1.11). Catalysed by enolase 1/2/3: eno (ACMGE9_02675).
Step 10: Phosphoenolpyruvate => Pyruvate. ATP + Pyruvate <=> ADP + Phosphoenolpyruvate (R00200, EC 2.7.1.40). Catalysed by pyruvate kinase: pyk (ACMGE9_10570).

Citrate cycle, second carbon oxidation, 2-oxoglutarate => oxaloacetate (module M00011, complete in this genome):
Step 1: 2-Oxoglutarate + Enzyme N6-(lipoyl)lysine => [Dihydrolipoyllysine-residue succinyltransferase] S-succinyldihydrolipoyllysine. Reaction R00621 then R03316 or R01700.
Step 2: [Dihydrolipoyllysine-residue succinyltransferase] S-succinyldihydrolipoyllysine => Succinyl-CoA + Enzyme N6-(dihydrolipoyl)lysine. Succinyl-CoA + Enzyme N6-(dihydrolipoyl)lysine <=> CoA + [Dihydrolipoyllysine-residue succinyltransferase] S-succinyldihydrolipoyllysine (R02570, EC 2.3.1.61). Catalysed by 2-oxoglutarate dehydrogenase E2 component (dihydrolipoamide succinyltransferase): odhB (ACMGE9_12735).
Step 3: Enzyme N6-(dihydrolipoyl)lysine => Enzyme N6-(lipoyl)lysine. Enzyme N6-(dihydrolipoyl)lysine + NAD+ <=> Enzyme N6-(lipoyl)lysine + NADH + H+ (R07618, EC 1.8.1.4). Catalysed by dihydrolipoyl dehydrogenase: lpdA (ACMGE9_01575), lpdA (ACMGE9_04450).
Alternative to steps 1-2: 2-Oxoglutarate <=> Succinyl-CoA. 2 Reduced ferredoxin + Succinyl-CoA + CO2 + 2 H+ <=> 2 Oxidized ferredoxin + 2-Oxoglutarate + CoA (R01197, EC 1.2.7.11, 1.2.7.3). Catalysed by 2-oxoglutarate/2-oxoacid ferredoxin oxidoreductase subunit beta: ACMGE9_00420.
Step 4: Succinyl-CoA <=> Succinate. ATP + Succinate + CoA <=> ADP + Orthophosphate + Succinyl-CoA (R00405, EC 6.2.1.5). Catalysed by succinyl-CoA synthetase alpha subunit: sucD (ACMGE9_00660); succinyl-CoA synthetase beta subunit: sucC (ACMGE9_00665).
Step 5: Succinate <=> Fumarate. Quinone + Succinate <=> Hydroquinone + Fumarate (R02164, EC 1.3.5.1). Catalysed by succinate dehydrogenase flavoprotein subunit: sdhA (ACMGE9_10910); succinate dehydrogenase iron-sulfur subunit: sdhB (ACMGE9_10915).
Step 6: Fumarate <=> (S)-Malate. (S)-Malate <=> Fumarate + H2O (R01082, EC 4.2.1.2). Catalysed by fumarate hydratase, class II: fumC (ACMGE9_09405).
Step 7: (S)-Malate <=> Oxaloacetate. (S)-Malate + NAD+ <=> Oxaloacetate + NADH + H+ (R00342, EC 1.1.1.37). Catalysed by malate dehydrogenase: mdh (ACMGE9_10590).

Citrate cycle, first carbon oxidation, oxaloacetate => 2-oxoglutarate (module M00010, complete in this genome):
Step 1: Oxaloacetate + Acetyl-CoA <=> Citrate. Citrate + CoA <=> Acetyl-CoA + H2O + Oxaloacetate (R00351, EC 2.3.3.5). Catalysed by 2-methylcitrate synthase: ACMGE9_10580.
Step 2: Citrate => Isocitrate. Citrate <=> cis-Aconitate + H2O (R01325, EC 4.2.1.3). Catalysed by aconitate hydratase A / 2-methylisocitrate dehydratase: acnA (ACMGE9_00050). Then: Isocitrate <=> cis-Aconitate + H2O (R01900, EC 4.2.1.3). Catalysed by aconitate hydratase A / 2-methylisocitrate dehydratase: acnA. Alternatively: Citrate <=> Isocitrate (R01324, EC 4.2.1.3). Catalysed by aconitate hydratase A / 2-methylisocitrate dehydratase: acnA.
Step 3: Isocitrate => 2-Oxoglutarate. Isocitrate + NADP+ <=> Oxalosuccinate + NADPH + H+ (R01899, EC 1.1.1.42). Catalysed by isocitrate dehydrogenase: icd (ACMGE9_10585). Then: Oxalosuccinate <=> 2-Oxoglutarate + CO2 (R00268, EC 1.1.1.42). Catalysed by isocitrate dehydrogenase: icd. Alternatively: Isocitrate + NADP+ <=> 2-Oxoglutarate + CO2 + NADPH + H+ (R00267, EC 1.1.1.42). Catalysed by isocitrate dehydrogenase: icd.

Pentose phosphate pathway, non-oxidative phase, fructose-6P => ribose-5P (module M00007, complete in this genome):
Step 1: D-Fructose 6-phosphate + D-Glyceraldehyde 3-phosphate <=> D-Erythrose 4-phosphate + D-Xylulose 5-phosphate (R01067, EC 2.2.1.1). Catalysed by transketolase: tkt (ACMGE9_00115).
Step 2: D-Erythrose 4-phosphate + D-Fructose 6-phosphate <=> Sedoheptulose 7-phosphate + D-Glyceraldehyde 3-phosphate. Reaction R08575.
Step 3: Sedoheptulose 7-phosphate + D-Glyceraldehyde 3-phosphate <=> D-Ribose 5-phosphate + D-Xylulose 5-phosphate (R01641, EC 2.2.1.1). Catalysed by transketolase: tkt.
Step 4: D-Xylulose 5-phosphate <=> D-Ribulose 5-phosphate. Reaction R01529.
Step 5: D-Ribulose 5-phosphate <=> D-Ribose 5-phosphate. D-Ribose 5-phosphate <=> D-Ribulose 5-phosphate (R01056, EC 5.3.1.6). Catalysed by ribose 5-phosphate isomerase B: rpiB (ACMGE9_08030), rpiB (ACMGE9_09865).

Cysteine biosynthesis, serine => cysteine (module M00021, complete in this genome):
Step 1: L-Serine => O-Acetyl-L-serine. L-Serine + Acetyl-CoA <=> O-Acetyl-L-serine + CoA (R00586, EC 2.3.1.30). Catalysed by serine O-acetyltransferase: cysE (ACMGE9_07195).
Step 2: O-Acetyl-L-serine + Hydrogen sulfide => L-Cysteine. O-Acetyl-L-serine + Hydrogen sulfide <=> L-Cysteine + Acetate (R00897, EC 2.5.1.47). Catalysed by cysteine synthase: cysK (ACMGE9_07025).

Reductive citrate cycle (Arnon-Buchanan cycle) (module M00173, partly present):
Step 1: Acetyl-CoA <=> Pyruvate. 2 Reduced ferredoxin + Acetyl-CoA + CO2 + 2 H+ <=> 2 Oxidized ferredoxin + Pyruvate + CoA (R01196, EC 1.2.7.11). Catalysed by 2-oxoglutarate/2-oxoacid ferredoxin oxidoreductase subunit beta: ACMGE9_00420.
Step 2: Pyruvate => Phosphoenolpyruvate. ATP + Pyruvate + Orthophosphate <=> AMP + Phosphoenolpyruvate + Diphosphate (R00206, EC 2.7.9.1). Catalysed by pyruvate, orthophosphate dikinase: ppdK (ACMGE9_04605).
Step 3: Phosphoenolpyruvate => Oxaloacetate. Reaction R00345.
Step 4: Oxaloacetate <=> (S)-Malate. Reaction R00342 (mdh), as in step 7 of module M00011.
Step 5: (S)-Malate <=> Fumarate. Reaction R01082 (fumC), as in step 6 of module M00011.
Step 6: Fumarate <=> Succinate. Reaction R02164 (sdhA, sdhB), as in step 5 of module M00011.
Step 7: Succinate <=> Succinyl-CoA. Reaction R00405 (sucD, sucC), as in step 4 of module M00011.
Step 8: Succinyl-CoA <=> 2-Oxoglutarate. Reaction R01197 (ACMGE9_00420), as in the alternative to steps 1-2 of module M00011.
Step 9: 2-Oxoglutarate <=> Isocitrate. Reaction R00267 (icd), as in step 3 of module M00010.
Step 10: Isocitrate => cis-Aconitate. Reaction R01900 (acnA), as in step 2 of module M00010.
Step 11: cis-Aconitate => Citrate. Reaction R01325 (acnA), as in step 2 of module M00010.
Step 12: Citrate => (3S)-Citryl-CoA. Reaction R01322.
Step 13: (3S)-Citryl-CoA => Oxaloacetate + Acetyl-CoA. Reaction R00354.

Reductive pentose phosphate cycle (Calvin cycle) (module M00165, partly present):
Step 1: CO2 + D-Ribulose 1,5-bisphosphate => 3-Phospho-D-glycerate. Reaction R00024.
Step 2: 3-Phospho-D-glycerate <=> 3-Phospho-D-glyceroyl phosphate. Reaction R01512.
Step 3: 3-Phospho-D-glyceroyl phosphate <=> D-Glyceraldehyde 3-phosphate. Reaction R01061 (gap), as in step 6 of module M00001.
Step 4: D-Glyceraldehyde 3-phosphate <=> Glycerone phosphate. Reaction R01015 (tpiA), as in step 5 of module M00001.
Step 5: D-Glyceraldehyde 3-phosphate + Glycerone phosphate <=> D-Fructose 1,6-bisphosphate. Reaction R01068 (fdaB), as in step 4 of module M00001.
Step 6: D-Fructose 1,6-bisphosphate => D-Fructose 6-phosphate. D-Fructose 1,6-bisphosphate + H2O <=> D-Fructose 6-phosphate + Orthophosphate (R00762, EC 3.1.3.11). Catalysed by fructose-1,6-bisphosphatase II: glpX (ACMGE9_07990).
Step 7: D-Fructose 6-phosphate + D-Glyceraldehyde 3-phosphate <=> D-Erythrose 4-phosphate + D-Xylulose 5-phosphate. Reaction R01067 (tkt), as in step 1 of module M00007.
Step 8: D-Erythrose 4-phosphate + Glycerone phosphate => Sedoheptulose 1,7-bisphosphate. Sedoheptulose 1,7-bisphosphate <=> Glycerone phosphate + D-Erythrose 4-phosphate (R01829, EC 4.1.2.13). Catalysed by fructose-bisphosphate aldolase, class II: fdaB.
Step 9: From the product of step 7: D-Erythrose 4-phosphate + D-Fructose 6-phosphate <=> Sedoheptulose 7-phosphate + D-Glyceraldehyde 3-phosphate. Reaction R08575.
Step 10: From the product of step 8: Sedoheptulose 1,7-bisphosphate => Sedoheptulose 7-phosphate. Reaction R01845.
Step 11: Sedoheptulose 7-phosphate + D-Glyceraldehyde 3-phosphate <=> D-Ribose 5-phosphate + D-Xylulose 5-phosphate. Reaction R01641 (tkt), as in step 3 of module M00007.
Step 12: D-Ribose 5-phosphate <=> D-Ribulose 5-phosphate. Reaction R01056 (rpiB), as in step 5 of module M00007.
Step 13: From the product of step 11: D-Xylulose 5-phosphate <=> D-Ribulose 5-phosphate. Reaction R01529.
Step 14: D-Ribulose 5-phosphate => D-Ribulose 1,5-bisphosphate. Reaction R01523.

Pentose phosphate pathway (Pentose phosphate cycle) (module M00004, partly present):
Step 1: beta-D-Glucose 6-phosphate => D-Glucono-1,5-lactone 6-phosphate. beta-D-Glucose 6-phosphate + NADP+ <=> D-Glucono-1,5-lactone 6-phosphate + NADPH + H+ (R02736, EC 1.1.1.363, 1.1.1.49). Catalysed by glucose-6-phosphate 1-dehydrogenase: zwf (ACMGE9_11990). Alternatively: beta-D-Glucose 6-phosphate + NAD+ <=> D-Glucono-1,5-lactone 6-phosphate + NADH + H+ (R10907, EC 1.1.1.363). Catalysed by glucose-6-phosphate 1-dehydrogenase: zwf.
Step 2: D-Glucono-1,5-lactone 6-phosphate => 6-Phospho-D-gluconate. Reaction R02035.
Step 3: 6-Phospho-D-gluconate => D-Ribulose 5-phosphate. 6-Phospho-D-gluconate + NADP+ <=> D-Ribulose 5-phosphate + CO2 + NADPH + H+ (R01528, EC 1.1.1.44). Catalysed by 6-phosphogluconate dehydrogenase: gndA (ACMGE9_11975). Alternatively: 6-Phospho-D-gluconate + NAD+ <=> D-Ribulose 5-phosphate + CO2 + NADH + H+ (R10221, EC 1.1.1.343). Catalysed by 6-phosphogluconate dehydrogenase: gndA.
Step 4: D-Ribulose 5-phosphate <=> D-Xylulose 5-phosphate. Reaction R01529.
Step 5: From the product of step 3: D-Ribulose 5-phosphate <=> D-Ribose 5-phosphate. Reaction R01056 (rpiB), as in step 5 of module M00007.
Step 6: D-Ribose 5-phosphate + D-Xylulose 5-phosphate <=> Sedoheptulose 7-phosphate + D-Glyceraldehyde 3-phosphate. Reaction R01641 (tkt), as in step 3 of module M00007.
Step 7: Sedoheptulose 7-phosphate + D-Glyceraldehyde 3-phosphate <=> D-Erythrose 4-phosphate + D-Fructose 6-phosphate. Reaction R08575.
Step 8: D-Erythrose 4-phosphate + D-Xylulose 5-phosphate <=> D-Fructose 6-phosphate + D-Glyceraldehyde 3-phosphate. Reaction R01067 (tkt), as in step 1 of module M00007.
Step 9: D-Fructose 6-phosphate <=> alpha-D-Glucose 6-phosphate. Reaction R13199.
Step 10: alpha-D-Glucose 6-phosphate => beta-D-Glucose 6-phosphate. Reaction R02739.

Glycine cleavage system (module M00621, partly present):
Step 1: Glycine + Lipoylprotein <=> [Protein]-S8-aminomethyldihydrolipoyllysine + CO2 (R03425, EC 1.4.4.2). Catalysed by glycine cleavage system P protein (glycine dehydrogenase) subunit 1: gcvPA (ACMGE9_11695).
Step 2: [Protein]-S8-aminomethyldihydrolipoyllysine + Tetrahydrofolate <=> Dihydrolipoylprotein + 5,10-Methylenetetrahydrofolate + Ammonia (R04125, EC 2.1.2.10). Catalysed by glycine cleavage system T protein (aminomethyltransferase): gcvT (ACMGE9_11690).
Step 3: Dihydrolipoylprotein => Lipoylprotein. Dihydrolipoylprotein + NAD+ <=> Lipoylprotein + NADH + H+ (R03815, EC 1.8.1.4). Catalysed by dihydrolipoyl dehydrogenase: lpdA.
Step 4: From the substrate of step 2: Glycine + Tetrahydrofolate => Ammonia + 5,10-Methylenetetrahydrofolate. Glycine + Tetrahydrofolate + NAD+ <=> 5,10-Methylenetetrahydrofolate + Ammonia + CO2 + NADH + H+ (R01221, EC 1.4.1.27). Catalysed by glycine cleavage system P protein (glycine dehydrogenase) subunit 1: gcvPA; dihydrolipoyl dehydrogenase: lpdA; glycine cleavage system T protein (aminomethyltransferase): gcvT; glycine cleavage system H protein: gcvH (ACMGE9_02500).

Further reactions:
Acetyl-CoA => Malonyl-CoA. ATP + Acetyl-CoA + HCO3- <=> ADP + Orthophosphate + Malonyl-CoA (R00742, EC 6.4.1.2). Catalysed by acetyl-CoA carboxylase, biotin carboxylase subunit: accC (ACMGE9_09770), accC (ACMGE9_11760); acetyl-CoA carboxylase carboxyl transferase subunit beta: accD (ACMGE9_10555); acetyl-CoA carboxylase biotin carboxyl carrier protein: accB (ACMGE9_11755).
Acetoacetyl-CoA <=> Acetyl-CoA. 2 Acetyl-CoA <=> CoA + Acetoacetyl-CoA (R00238, EC 2.3.1.9). Catalysed by acetyl-CoA C-acetyltransferase: ACMGE9_03870.
Glycine => L-Serine. 5,10-Methylenetetrahydrofolate + Glycine + H2O <=> Tetrahydrofolate + L-Serine (R00945, EC 2.1.2.1). Catalysed by glycine hydroxymethyltransferase: glyA (ACMGE9_08040).
Acetyl phosphate <=> Acetyl-CoA. Acetyl-CoA + Orthophosphate <=> CoA + Acetyl phosphate (R00230, EC 2.3.1.8). Catalysed by phosphate acetyltransferase: pta (ACMGE9_07440).
Acetate => Acetyl-CoA. ATP + Acetate + CoA <=> AMP + Diphosphate + Acetyl-CoA (R00235, EC 6.2.1.1). Catalysed by acetyl-CoA synthetase: acsA (ACMGE9_10350).
10-Formyltetrahydrofolate => 5,10-Methenyltetrahydrofolate. 5,10-Methenyltetrahydrofolate + H2O <=> 10-Formyltetrahydrofolate + H+ (R01655, EC 3.5.4.9). Catalysed by methylenetetrahydrofolate dehydrogenase (NADP+) / methenyltetrahydrofolate cyclohydrolase: folD (ACMGE9_01740).
5,10-Methenyltetrahydrofolate => 5,10-Methylenetetrahydrofolate. 5,10-Methylenetetrahydrofolate + NADP+ <=> 5,10-Methenyltetrahydrofolate + NADPH (R01220, EC 1.5.1.5). Catalysed by methylenetetrahydrofolate dehydrogenase (NADP+) / methenyltetrahydrofolate cyclohydrolase: folD.
Oxaloacetate => Phosphoenolpyruvate. ATP + Oxaloacetate <=> ADP + Phosphoenolpyruvate + CO2 (R00341, EC 4.1.1.49). Catalysed by phosphoenolpyruvate carboxykinase (ATP): pckA (ACMGE9_09710).
3-Phospho-D-glycerate => 3-Phosphonooxypyruvate. 3-Phospho-D-glycerate + NAD+ <=> 3-Phosphonooxypyruvate + NADH + H+ (R01513, EC 1.1.1.95). Catalysed by D-3-phosphoglycerate dehydrogenase / 2-oxoglutarate reductase: serA (ACMGE9_10420).
(Z)-But-2-ene-1,2,3-tricarboxylate <=> (2S,3R)-3-Hydroxybutane-1,2,3-tricarboxylate. (2S,3R)-3-Hydroxybutane-1,2,3-tricarboxylate <=> (Z)-But-2-ene-1,2,3-tricarboxylate + H2O (R04425, EC 4.2.1.99). Catalysed by aconitate hydratase A / 2-methylisocitrate dehydratase: acnA.
Pyruvate => Acetyl-CoA. Pyruvate + CoA + NAD+ <=> Acetyl-CoA + CO2 + NADH + H+ (R00209, EC 1.2.1.104). Catalysed by pyruvate dehydrogenase E1 component subunit alpha: pdhA (ACMGE9_01590); pyruvate dehydrogenase E1 component subunit beta: ACMGE9_01585; dihydrolipoyl dehydrogenase: lpdA; pyruvate dehydrogenase E2 component (dihydrolipoyllysine-residue acetyltransferase): ACMGE9_04435.
2-Oxoglutarate => Succinyl-CoA. 2-Oxoglutarate + CoA + NAD+ <=> Succinyl-CoA + CO2 + NADH + H+ (R08549, EC 1.2.1.105). Catalysed by dihydrolipoyl dehydrogenase: lpdA; 2-oxoglutarate dehydrogenase E2 component (dihydrolipoamide succinyltransferase): odhB.
Formate => CO2. Formate + NAD+ <=> H+ + CO2 + NADH (R00519, EC 1.17.1.9). Catalysed by formate dehydrogenase major subunit: fdhF (ACMGE9_05055).
D-Gluconic acid => 6-Phospho-D-gluconate. ATP + D-Gluconic acid <=> ADP + 6-Phospho-D-gluconate (R01737, EC 2.7.1.12). Catalysed by gluconokinase: gntK (ACMGE9_03345).
Links beta-D-Glucose and D-Glucono-1,5-lactone. beta-D-Glucose + NAD+ <=> D-Glucono-1,5-lactone + NADH + H+ (R01520, EC 1.1.1.47). Catalysed by glucose 1-dehydrogenase: ACMGE9_05340, ACMGE9_08895.
Links beta-D-Glucose and D-Glucono-1,5-lactone. beta-D-Glucose + NADP+ <=> D-Glucono-1,5-lactone + NADPH + H+ (R01521, EC 1.1.1.47). Catalysed by glucose 1-dehydrogenase: ACMGE9_05340, ACMGE9_08895.

Modules complete in this genome:
Cysteine biosynthesis, serine => cysteine (M00021)
Citrate cycle, first carbon oxidation, oxaloacetate => 2-oxoglutarate (M00010)
Citrate cycle, second carbon oxidation, 2-oxoglutarate => oxaloacetate (M00011)
Glycolysis, core module involving three-carbon compounds (M00002)
Glycolysis (Embden-Meyerhof pathway), glucose => pyruvate (M00001)
Pentose phosphate pathway, non-oxidative phase, fructose-6P => ribose-5P (M00007)
Phosphate acetyltransferase-acetate kinase pathway, acetyl-CoA => acetate (M00579)
Pyruvate oxidation, pyruvate => acetyl-CoA (M00307)
